One subsystem of AGORA 1.03 Parabacteroides johnsonii DSM 18315, a genome-scale metabolic model of Parabacteroides johnsonii DSM 18315: 9 reactions and 8 genes.

1. anthranilate synthase, EC 4.1.3.27
   chorismate + L-glutamine => anthranilate + L-glutamate(1-) + H+ + pyruvate  (cytosol)
   Genes: 537006.5.peg.1044 and 537006.5.peg.1045

2. anthranilate phosphoribosyltransferase, EC 2.4.2.18
   anthranilate + 5-Phospho-alpha-D-ribose 1-diphosphate => Diphosphate + N-(5-Phospho-D-ribosyl)anthranilate  (cytosol)
   Genes: 537006.5.peg.1043

3. phosphoribosylanthranilate isomerase, EC 5.3.1.24
   N-(5-Phospho-D-ribosyl)anthranilate <=> 1-(2-Carboxyphenylamino)-1-deoxy-D-ribulose 5-phosphate  (cytosol)
   Genes: 537006.5.peg.1041

4. indole-3-glycerol-phosphate synthase, EC 4.1.1.48
   1-(2-Carboxyphenylamino)-1-deoxy-D-ribulose 5-phosphate + H+ => C-(3-Indolyl)-glycerol 3-phosphate + CO2 + H2O  (cytosol)
   Genes: 537006.5.peg.1042

5. tryptophan synthase (indoleglycerol phosphate), EC 4.2.1.20
   C-(3-Indolyl)-glycerol 3-phosphate + L-serine => Glyceraldehyde 3-phosphate + H2O + L-tryptophan  (cytosol)
   Genes: 537006.5.peg.1040 and 537006.5.peg.1046

6. tryptophan transaminase, EC 2.6.1.27
   2-Oxoglutarate + L-tryptophan <=> L-glutamate(1-) + Indolepyruvate  (cytosol)
   Genes: 537006.5.peg.1277

7. tryptophan synthase (indoleglycerol phosphate), EC 4.1.2.8, 4.2.1.20
   C-(3-Indolyl)-glycerol 3-phosphate => Glyceraldehyde 3-phosphate + Indole  (cytosol)
   Genes: 537006.5.peg.1040 and 537006.5.peg.1046

8. tryptophan synthase (indole), EC 4.2.1.122, 4.2.1.20
   Indole + L-serine => H2O + L-tryptophan  (cytosol)
   Genes: 537006.5.peg.1040 and 537006.5.peg.1046

9. anthranilate synthase 2, EC 4.1.3.27
   chorismate + Ammonium => anthranilate + H2O + H+ + pyruvate  (cytosol)
   Genes: 537006.5.peg.1044 and 537006.5.peg.1045

Genes: 537006.5.peg.1043, 537006.5.peg.1044, 537006.5.peg.1045, 537006.5.peg.1042, 537006.5.peg.1041, 537006.5.peg.1040, 537006.5.peg.1046, 537006.5.peg.1277

Subsystem: Tryptophan metabolism